One subsystem of AGORA2 Streptococcus agalactiae LMG 15085, a genome-scale metabolic model of Streptococcus agalactiae LMG 15085, version 2.01: 3 reactions and 5 genes.

reaction | equation | compartment | EC | gene rule | PMID
Glycodeoxycholate hydrolysis by bile salt hydrolase (EC 3.5.1.24) | Glycodeoxycholic Acid + H2O -> deoxycholic acid + Glycine + H+ | extracellular space | - | QOR44_RS00735 [WP_001231504.1] or WP_001254335.1 or QOR44_RS09060 [WP_000842268.1] or SAG0084_RS115340 | -
rxn03289 | 3alpha,7alpha,12alpha,24-Tetrahydroxy-5beta-cholestanoyl-CoA + NAD+ <-> 3alpha,7alpha,12alpha-trihydroxy-24-oxo-5beta-cholestan-26-oyl-CoA(4-) + H+ + NADH | cytosol | - | SAG0084_RS113055 | -
Taurodeoxycholate hydrolysis by bile salt hydrolase (EC 3.5.1.24) | H2O + Taurodeoxycholic acid -> deoxycholic acid + Taurine | extracellular space | - | QOR44_RS09060 [WP_000842268.1] or SAG0084_RS115340 or QOR44_RS00735 [WP_001231504.1] or WP_001254335.1 | -

Subsystem: Bile acid metabolism